filtered-Reactions.tbl (DriesClose/Validation-PaRMMoSaHN): phosphopantothenate biosynthesis I
Organism: an organism or community that the file does not name
4 reactions and 2 genes.

reaction | equation | compartment | EC | gene rule | PMID
rxn01790_c0: (R)-Pantoate:NADP+ 2-oxidoreductase | NADP + Pantoate <=> H+ + NADPH + 2-Dehydropantoate | cytosol | 1.1.1.169 | MAHDIM_07535 | -
rxn02128_c0: ATP:pantothenate 4'-phosphotransferase | ATP + Pantetheine => H+ + ADP + Phosphopantetheine | cytosol | 2.7.1.33 | MAHDIM_07860 | -
rxn03047_c0: ATP:pantothenate 4'-phosphotransferase | ATP + N-Pantothenoylcysteine => H+ + ADP + (R)-4'-Phosphopantothenoyl-L-cysteine | cytosol | 2.7.1.33 | MAHDIM_07860 | -
rxn12510_c0: ATP:pantothenate 4'-phosphotransferase | ATP + PAN => H+ + ADP + 4-phosphopantothenate | cytosol | 2.7.1.33 | MAHDIM_07860 | -